Organism: Fusobacterium gonidiaformans ATCC 25563
Category: Metabolite Pathway / Metabolic
Propagated by homology from SMP0002054

Summary:
Spermidine is formed from decarboxy-SAM and putrescine by catalyzing spermidine synthase (also knowns as polyamine aminopropyltransferase). The source of putrescine is transported from outside of cell by putrescine/spermidine ABC transporter. Decarboxy-SAM comes from S-Adenosylmethionine with catalyzation of adenosylmethionine decarboxylase and cofactors: pyruvic acid and magnesium. The other product of the aminopropyltransferase reaction is S-methyl-5'-thioadenosine (MTA), which can be recycled back to L-methionine in many organisms, but not in E. coli. Inhibition of E. coli adenosylmethionine decarboxylase by spermidine appears to be the most significant regulator of polyamine biosynthesis, probably limiting it when the intracellular spermidine concentration becomes excessive. In E. coli most intracellular spermidine is bound to nucleic acids and phospholipids. (EcoCyc)

Pathway: Spermidine Biosynthesis I (SMP0471170)